1311573.5 (emmamglass/PATHGENN): Purine metabolism
Organism: Helicobacter pylori UM032
59 reactions and 43 genes.
The model file names no subsystems; reactions are grouped by the subsystem or pathway that their identifiers have in BiGG, VMH, KEGG or MetaCyc, so a group may be only a fragment of its pathway.
Gene identifiers with a prefix, such as lep:Lepto7376_4199, appear to be sequence matches in KEGG and can belong to other species.

reaction | equation | compartment | EC | gene rule | PMID
Adenylate Cyclase, Nucleus | ATP → cAMP + PPi + H+ | cytosol | 4.6.1.1 | lep:Lepto7376_4199 or oni:Osc7112_4342 | -
Adenosine 3',5'-Phosphate 5'-Nucleotidohydrolase, Nucleus | H2O + cAMP → AMP + H+ | cytosol | 3.1.4.17, 3.1.4.53 | nga:Ngar_c25140 | -
Guanylate Cyclase, Nucleus | GTP → cGMP + PPi + H+ | cytosol | 4.6.1.1, 4.6.1.2 | lep:Lepto7376_4199 or oni:Osc7112_4342 | -
APS:ATP adenylyltransferase | APS + ATP → Sulfate + AppppA + H+ | cytosol | 2.7.7.53 | trl:A3L10_05800 or hpt:HPSAT_03090 | -
ADP:ATP adenylyltransferase | ATP + ADP → Phosphate + H+ + AppppA | cytosol | 2.7.7.53 | trl:A3L10_05800 or hpt:HPSAT_03090 | -
3.6.4.9-RXN | H2O + ATP → ADP + Phosphate + H+ | cytosol | 3.6.1.15, 3.6.1.3, 3.6.1.5 | hpyr:K747_12210 or ddt:AAY81_02065 or mmet:MCMEM_1767 or hpyr:K747_03660 | -
Sulfate Adenylyltransferase | PPi + APS → ATP + Sulfate | cytosol | 2.7.7.4 | ccoi:YSU_00810 or ahu:A6A40_03165 or bra:BRADO1063 or brk:CWS35_01960 or ckl:CKL_1795 or fla:SY85_11130 | -
Diphosphate 5-Phospho-Alpha-D-Ribosyltransferase | PRPP + Guanine → PPi + H+ + GMP | cytosol | 2.4.2.22, 2.4.2.7, 2.4.2.8 | hpd:KHP_0746 or heq:HPF32_0701 or syf:Synpcc7942_2454 | -
Inosine-5'-Phosphate:Nadp+ Oxidoreductase (Aminating) | NADPH + 2 H+ + GMP → NADP + NH3 + IMP | cytosol | 1.6.6.8, 1.7.1.7 | hpyr:K747_11155 | -
IMP dehydrogenase | IMP + H2O + NAD ⇌ NADH + H+ + XMP | cytosol | 1.1.1.205 | hep:HPPN120_04100 | -
Gmp Synthetase | XMP + ATP + NH3 → GMP + PPi + AMP + 3 H+ | cytosol | 6.3.4.1, 6.3.5.2 | hhp:HPSH112_05170 or hpyr:K747_05870 | -
5'-AMP nucleotidase | H2O + GMP ⇌ Phosphate + Guanosine | cytosol | 3.1.3.5 | hpyr:K747_06275 or tnr:Thena_1171 | -
Guanylate Kinase | ATP + H+ + GMP ⇌ ADP + GDP | cytosol | 2.7.4.8 | hpyr:K747_10270 | -
GMP synthase | H2O + ATP + L-Glutamine + XMP → PPi + AMP + L-Glutamate + 3 H+ + GMP | cytosol | 6.3.5.2 | hhp:HPSH112_05170 or hpyr:K747_05870 | -
Xanthosine 5'-Phosphate Phosphohydrolase | H2O + XMP → Phosphate + Xanthosine | cytosol | 3.1.3.5 | hpyr:K747_06275 or tnr:Thena_1171 | -
5'-AMP nucleotidase | H2O + IMP ⇌ Phosphate + Inosine | cytosol | 3.1.3.5, 3.1.3.99 | hpyr:K747_06275 or tnr:Thena_1171 | -
ADENYLOSUCCINATE-SYNTHASE-RXN | GTP + L-Aspartate + IMP → Phosphate + GDP + 2 H+ + Adenylosuccinate | cytosol | 6.3.4.4 | hpyr:K747_09960 | -
6-N-(1,2-dicarboxyethyl)AMP AMP-lyase | Adenylosuccinate ⇌ AMP + Fumarate | cytosol | 4.3.2.2 | hpyr:K747_05480 | -
6-N-(1,2-Dicarboxyethyl)Amp Amp-Lyase | SAICAR ⇌ Fumarate + AICAR | cytosol | 4.3.2.2 | hpyr:K747_05480 | -
1-(5'-Phosphoribosyl)-5-Amino-4-Imidazolecarboxamide:Pyrophosphate Phosphoribosyltransferase | 5-Amino-4-imidazolecarboxyamide + PRPP → AICAR + PPi + H+ | cytosol | 2.4.2.7 | hpd:KHP_0746 or syf:Synpcc7942_2454 | -
ATP:IDP phosphotransferase | IDP + ATP ⇌ ITP + ADP | cytosol | 2.7.4.6 | hpy:HP0198 | -
Inosine 5'-triphosphate pyrophosphohydrolase | H2O + ITP → PPi + 2 H+ + IMP | cytosol | 3.6.1.-, 3.6.1.19, 3.6.1.8 | hhm:BN341_17700 | -
ATP:ADP phosphatransferase | → | several | - | hpy:HP0198 | - Closed in the default model.
Gdp Phosphotransferase | GDP + ATP ⇌ ADP + GTP | cytosol | 2.7.4.6 | hpy:HP0198 | -
Atp:Didp Phosphotransferase | dIDP + ATP ⇌ dITP + ADP | cytosol | 2.7.4.6 | hpy:HP0198 | -
2'-Deoxyinosine-5'-triphosphate pyrophosphohydrolase | H2O + dITP → dIMP + PPi + 2 H+ | cytosol | 3.6.1.-, 3.6.1.19 | hhm:BN341_17700 | -
Deoxyguanosine:orthophosphate ribosyltransferase | deoxyribose-1-phosphate + Guanine → Deoxyguanosine + Phosphate | cytosol | 2.4.2.1, 2.4.2.4 | hpyr:K747_05130 or grl:LPB144_01320 | -
Deoxyinosine:orthophosphate ribosyltransferase | HYXN + deoxyribose-1-phosphate → Deoxyinosine + Phosphate | cytosol | 2.4.2.1, 2.4.2.4 | hpyr:K747_05130 or grl:LPB144_01320 | -
XTP pyrophosphohydrolase | XTP + H2O → PPi + 2 H+ + XMP | cytosol | 3.6.1.-, 3.6.1.19, 3.6.1.66 | hhm:BN341_17700 | -
GTP diphosphohydrolase (diphosphate-forming) | H2O + GTP → PPi + 2 H+ + GMP | cytosol | 3.6.1.19, 3.6.1.8 | hhm:BN341_17700 | -
Adenylylsulfate Kinase | ATP + APS ⇌ 3-phosphoadenylylsulfate + ADP + H+ | cytosol | 2.7.1.25 | ahu:A6A40_03165 or bra:BRADO1063 or brk:CWS35_01960 | -
2'-Deoxyguanosine 5'-diphosphate:oxidized-thioredoxin | GDP + trdrd ⇌ H2O + dGDP + trdox | cytosol | 1.17.4.1 | hpyr:K747_07490 or hhp:HPSH112_05390 | -
Dgdp Phosphotransferase | dGDP + ATP ⇌ dGTP + ADP | cytosol | 2.7.4.6 | hpy:HP0198 | -
2'-Deoxyguanosine 5'-triphosphate diphosphohydrolase | H2O + dGTP → dGMP + PPi + 2 H+ | cytosol | 3.6.1.-, 3.6.1.19 | hhm:BN341_17700 | -
2'-Deoxyguanosine 5'-monophosphate phosphohydrolase | H2O + dGMP → Phosphate + Deoxyguanosine | cytosol | 3.1.3.5 | hpyr:K747_06275 or hsd:SD1D_2073 or tnr:Thena_1171 | -
Dgmp Phosphotransferase | ATP + H+ + dGMP ⇌ ADP + dGDP | cytosol | 2.7.4.12, 2.7.4.8 | hpyr:K747_10270 | -
2'-Deoxyadenosine 5'-diphosphate:oxidized-thioredoxin | ADP + trdrd ⇌ H2O + dADP + trdox | cytosol | 1.17.4.1 | hpyr:K747_07490 or hhp:HPSH112_05390 | -
Dadp Phosphotransferase | dADP + ATP ⇌ dATP + ADP | cytosol | 2.7.4.6 | hpy:HP0198 | -
Atp:Damp Phosphotransferase | ATP + H+ + dAMP ⇌ ADP + dADP | cytosol | 2.7.4.11, 2.7.4.3 | hpyr:K747_07165 | -
Xmp:Pyrophosphate Phosphoribosyltransferase | PRPP + XAN → PPi + H+ + XMP | cytosol | 2.4.2.22, 2.4.2.8 | heq:HPF32_0701 | -
5'-Nucleotidase | H2O + AMP → Phosphate + Adenosine | cytosol | 3.1.3.5 | hpyr:K747_06275 or tnr:Thena_1171 | -
Purine Nucleoside Phosphorylase | Adenosine + Phosphate ⇌ Adenine + Ribose 1-phosphate | cytosol | 2.4.2.1 | hpyr:K747_05130 or grl:LPB144_01320 | -
ADENPRIBOSYLTRAN-RXN | PRPP + Adenine → PPi + AMP + H+ | cytosol | 2.4.2.7, 2.4.2.8 | hpd:KHP_0746 or syf:Synpcc7942_2454 | -
Deoxyadenosine:orthophosphate ribosyltransferase | Adenine + deoxyribose-1-phosphate → Deoxyadenosine + Phosphate | cytosol | 2.4.2.1 | hpyr:K747_05130 or grl:LPB144_01320 | -
Inosine:Phosphate Alpha-D-Ribosyltransferase | HYXN + Ribose 1-phosphate → Inosine + Phosphate | cytosol | 2.4.2.1, 2.4.2.15 | hpyr:K747_05130 or grl:LPB144_01320 | -
Xanthosine:Orthophosphate Ribosyltransferase | XAN + Ribose 1-phosphate → Xanthosine + Phosphate | cytosol | 2.4.2.-, 2.4.2.1 | hpyr:K747_05130 or grl:LPB144_01320 | -
Purine Nucleoside Phosphorylase | Guanine + Ribose 1-phosphate → Guanosine + Phosphate | cytosol | 2.4.2.1, 2.4.2.15 | hpyr:K747_05130 or grl:LPB144_01320 | -
2'-Deoxyadenosine 5'-monophosphate phosphohydrolase | dAMP + H2O → Phosphate + Deoxyadenosine | cytosol | 3.1.3.5 | hpyr:K747_06275 or hsd:SD1D_2073 or tnr:Thena_1171 | -
Phosphoribosylglycinamide Synthetase | 5-Phosphoribosylamine + ATP + Glycine → GAR + ADP + Phosphate + H+ | cytosol | 6.3.4.13 | hpyr:K747_04930 | -
Gtp Diphosphokinase | ATP + GTP ⇌ AMP + 2 H+ + Guanosine 5'-triphosphate,3'-diphosphate | cytosol | 2.7.6.5 | hpyr:K747_13310 | -
Guanosine-5'-Triphosphate,3'-Diphosphate Pyrophosphatase | Guanosine 5'-triphosphate,3'-diphosphate + H2O → Guanosine 3',5'-bis(diphosphate) + Phosphate + H+ | cytosol | 3.6.1.11, 3.6.1.40 | hpyr:K747_10075 or hpu:HPCU_01720 or hef:HPF16_0285 | -
Guanosine-3',5'-bis(diphosphate) 3'-pyrophosphohydrolase | H2O + Guanosine 3',5'-bis(diphosphate) → PPi + GDP | cytosol | 3.1.7.2 | hpyr:K747_13310 | -
Adenylokinase | ATP + AMP + H+ ⇌ 2 ADP | cytosol | 2.7.4.3 | hpyr:K747_07165 | -
2',3'-Cyclic GMP 3'-nucleotidohydrolase | 2',3'-Cyclic GMP + H2O ⇌ Gp + H+ | cytosol | 3.1.4.16 | hpyr:K747_09195 | -
3'-nucleotidase (GMP) | H2O + Gp → Phosphate + Guanosine | cytosol | 3.1.3.6 | hpyr:K747_09195 | -
2',3'-Cyclic AMP 3'-nucleotidohydrolase | 2',3'-Cyclic AMP + H2O ⇌ 3'-AMP + H+ | cytosol | 3.1.4.16 | hpyr:K747_09195 | -
3'-Adenosine monophosphate phosphohydrolase | H2O + 3'-AMP → Phosphate + Adenosine | cytosol | 3.1.3.6 | hpyr:K747_09195 | -
Adp-Ribose Pyrophosphatase | ADPribose + H2O → AMP + 2 H+ + ribose-5-phosphate | cytosol | 3.6.1.-, 3.6.1.13, 3.6.1.21 | noj:EJ995_08015 | -
Allantoinase | (S)-(+)-allantoin + H2O → Allantoate + H+ | cytosol | 3.5.2.5 | elq:Ga0102493_11601 | -

Genes: lep:Lepto7376_4199, oni:Osc7112_4342, trl:A3L10_05800, hpt:HPSAT_03090, hpyr:K747_10075, hpu:HPCU_01720, hef:HPF16_0285, hhp:HPSH112_05170, hpyr:K747_05870, hep:HPPN120_04100, hpyr:K747_12210, ddt:AAY81_02065, mmet:MCMEM_1767, hpyr:K747_03660, ccoi:YSU_00810, ahu:A6A40_03165, bra:BRADO1063, brk:CWS35_01960, ckl:CKL_1795, fla:SY85_11130, hpd:KHP_0746, syf:Synpcc7942_2454, heq:HPF32_0701, nga:Ngar_c25140, hpy:HP0198, hpyr:K747_05130, grl:LPB144_01320, hhm:BN341_17700, hpyr:K747_05480, hpyr:K747_07490, hhp:HPSH112_05390, hpyr:K747_11155, hpyr:K747_06275, tnr:Thena_1171, hsd:SD1D_2073, hpyr:K747_09960, hpyr:K747_04930, hpyr:K747_10270, hpyr:K747_13310, hpyr:K747_07165, hpyr:K747_09195, noj:EJ995_08015, elq:Ga0102493_11601